Reactions with no subsystem in Methylobacterium sp. (strain 4-46) (part 5 of 6)
Subsystem of Path2Models BMID000000141807, a genome-scale metabolic model of Methylobacterium sp. (strain 4-46). It holds 893 reactions and 775 genes.

reaction | equation | compartment | EC | gene rule | PMID
MNXR61807_i | H2O + protein polypeptide chain <-> a peptide | intracellular | 3.4.24.-, 3.4.24.55, 3.4.24.76, 3.4.24.77 | MetaCyc_GI2I_2403_MONOMER | -
MNXR61786_i | H2O + a peptide with a leader sequence <-> a leader sequence + a peptide | intracellular | 3.4.21.89 | MetaCyc_GI2I_6696_MONOMER | -
MNXR61811_i | a mitochondrial preprotein including a mitochondrial targeting sequence <-> a processed mitochondrial protein + a peptide | intracellular | 3.4.24.64 | MetaCyc_GI2I_2352_MONOMER | -
MNXR61739_i | H2O + a peptide <-> an L-amino acid + a peptide | intracellular | 3.4.11.1, 3.4.11.14, 3.4.11.16, 3.4.11.9, 3.4.16.5, 3.4.17.1, 3.4.17.18, 3.4.17.19 | MetaCyc_GI2I_5152_MONOMER or MetaCyc_GI2I_6465_MONOMER or MetaCyc_GI2I_3969_MONOMER | -
N-carbamoyl-L-amino acid amidohydrolase | CO(2) + NH4(+) + an L-amino acid <-> N-carbamoyl-L-amino acid + H2O | intracellular | 3.5.1.87 | MetaCyc_GI2I_1351_MONOMER or MetaCyc_GI2I_1849_MONOMER or MetaCyc_GI2I_2570_MONOMER or MetaCyc_GI2I_3035_MONOMER or MetaCyc_GI2I_5411_MONOMER | -
MNXR61958_i | 5-L-glutamyl amino acid + a peptide <-> a (5-L-glutamyl)-L-peptide + an L-amino acid | intracellular | 2.3.2.2 | MetaCyc_GI2I_2571_MONOMER or MetaCyc_GI2I_2869_MONOMER or MetaCyc_GI2I_4598_MONOMER or MetaCyc_GI2I_4726_MONOMER or MetaCyc_GI2I_4944_MONOMER | -
MNXR61746_i | H2O + tripeptide <-> an L-amino acid + dipeptide | intracellular | 3.4.11.4 | MetaCyc_GI2I_3644_MONOMER | -
MNXR61756_i | H2O + oligopeptide <-> a peptide + dipeptide | intracellular | 3.4.14.2, 3.4.14.4, 3.4.15.1, 3.4.15.4, 3.4.15.5 | MetaCyc_GI2I_11_MONOMER | -
MNXR61806_i | H2O + peptidoglycan <-> N-acetylmuramate + a peptide | intracellular | 3.4.24.32, 3.5.1.28 | MetaCyc_GI2I_4416_MONOMER or MetaCyc_GI2I_5908_MONOMER | -
MNXR61809_i | H2O + a O-sialoglycoprotein <-> a peptide | intracellular | 3.4.24.57 | MetaCyc_GI2I_4578_MONOMER | -
MNXR61783_i | oligopeptide <-> a peptide | intracellular | 3.4.21.83, 3.4.24.16, 3.4.24.70 | MetaCyc_GI2I_2403_MONOMER or MetaCyc_GI2I_4489_MONOMER | -
MNXR64198_i | thioredoxin <-> thioredoxin disulfide + 2 e(-) | intracellular | - | - | -
2'-Deoxyribonucleoside diphosphate:oxidized-thioredoxin 2'-oxidoreductase | thioredoxin + ribonucleoside diphosphate <-> thioredoxin disulfide + H2O + 2'-deoxyribonucleoside diphosphate | intracellular | 1.17.4.1 | MetaCyc_GI2I_297_MONOMER | -
MNXR61487_i | a DNA containing 6-O-methylguanine + peptidyl-cysteine <-> DNA (without 6-O-methylguanine) + a protein-S-methyl-L-cysteine | intracellular | 2.1.1.63 | MetaCyc_GI2I_2618_MONOMER or MetaCyc_GI2I_4636_MONOMER | -
4-(phosphonooxy)threonine:NAD oxidoreductase | NADH(2-) + 3-ammonio-2-oxopropyl phosphate(1-) + CO(2) <-> 4-(phosphonooxy)-L-threonine + NAD(+) | intracellular | 1.1.1.262 | MetaCyc_GI2I_5156_MONOMER | -
3-methyl-2-oxobutanoate:NAD+ oxidoreductase (CoA-mehtylpropanoylating) | CoA + 3-methyl-2-oxobutanoate + NAD(+) <-> NADH(2-) + CO(2) + isobutyryl-CoA | intracellular | 1.2.1.25 | - | -
MNXR62018_i | H(+) + malonyl-CoA <-> CO(2) + acetyl-CoA(4-) | intracellular | 4.1.1.9 | MetaCyc_GI2I_6101_MONOMER | -
MNXR63113_i | CoA + 3-oxodecanoyl-CoA <-> acetyl-CoA(4-) + octanoyl-CoA(4-) | intracellular | 2.3.1.16 | - | -
MNXR21332_i | CoA + 4-hydroxybenzoyl-acetyl-CoA <-> acetyl-CoA(4-) + 4-hydroxybenzoyl-CoA(4-) | intracellular | 2.3.1.16 | MetaCyc_GI2I_236_MONOMER or MetaCyc_GI2I_3307_MONOMER | -
MNXR22346_i | H2O + 3-[(3aS,4S,5R,7aS)-5-hydroxy-7a-methyl-1-oxo-octahydro-1H-inden-4-yl]-3-oxopropanoyl-CoA <-> H(+) + 3-[(3aS,4S,5R,7aS)-5-hydroxy-7a-methyl-1-oxo-octahydro-1H-indene-4-carboxylate + acetyl-CoA(4-) | intracellular | 3.1.2.- | - | -
TDPFUCACTRANS-RXN.c | H(+) + CoA + dTDP-4-acetamido-4,6-dideoxy-D-galactose <-> dTDP-4-amino-4,6-dideoxy-D-galactose + acetyl-CoA(4-) | intracellular | 2.3.1.-, 2.3.1.210 | - | -
MNXR55229_i | 3 H(+) + acetyl-CoA(4-) + 3-hydroxyadipyl-CoA <-> CoA + 2-[(1R,6S)-1,6-dihydroxycyclohexa-2,4-dien-1-yl]acetyl-coA + 2 H2O | intracellular | - | MetaCyc_GI2I_1314_MONOMER or MetaCyc_GI2I_1347_MONOMER or MetaCyc_GI2I_2383_MONOMER or MetaCyc_GI2I_4651_MONOMER or MetaCyc_GI2I_4659_MONOMER or MetaCyc_GI2I_6915_MONOMER | -
MNXR20687_i | acetoacetate + L-3-aminobutanoyl-CoA(3-) <-> acetyl-CoA(4-) + (5S)-5-amino-3-oxohexanoic acid zwitterion | intracellular | - | MetaCyc_GI2I_2435_MONOMER | -
MNXR62625_i | CoA + β-ketovaleryl-CoA <-> acetyl-CoA(4-) + propanoyl-CoA | intracellular | 2.3.1.9 | MetaCyc_GI2I_1255_MONOMER or MetaCyc_GI2I_2410_MONOMER or MetaCyc_GI2I_5337_MONOMER | -
MNXR61505_i | CoA + 3alpha,7alpha,12alpha-trihydroxy-24-oxo-5beta-cholestan-26-oyl-CoA(4-) <-> choloyl-CoA + propanoyl-CoA | intracellular | 2.3.1.176 | MetaCyc_GI2I_6678_MONOMER | -
MNXR62672_i | CoA + 3,24-dioxocholest-4-en-26-oyl-CoA <-> 3-oxochol-4-en-24-oyl-CoA + propanoyl-CoA | intracellular | 2.3.1.176 | MetaCyc_GI2I_6678_MONOMER | -
MNXR63834_i | CoA + 3α,7α-dihydroxy-24-oxo-5β-cholestanoyl CoA <-> chenodeoxycholoyl-CoA + propanoyl-CoA | intracellular | 2.3.1.176 | MetaCyc_GI2I_6678_MONOMER | -
MNXR62028_i | CoA + 2-methylacetoacetyl-CoA(4-) <-> acetyl-CoA(4-) + propanoyl-CoA | intracellular | 2.3.1.9 | MetaCyc_GI2I_1255_MONOMER or MetaCyc_GI2I_2410_MONOMER or MetaCyc_GI2I_5337_MONOMER | -
MNXR62331_i | H(+) + NADH(2-) + bicarbonate + propanoyl-CoA <-> CoA + H2O + NAD(+) + (S)-methylmalonate semialdehyde | intracellular | 1.2.1.27 | - | -
RXN-14056 | (R)-methylmalonate-semialdehyde <-> (S)-methylmalonate semialdehyde | intracellular | - | - | -
MNXR23378_i | H(+) + NADH(2-) + a [glycine-cleavage complex H protein] N6-lipoyl-L-lysine <-> a [glycine-cleavage complex H protein] N6-dihydrolipoyl-L-lysine + NAD(+) | intracellular | 1.8.1.4 | MetaCyc_GI2I_1250_MONOMER or MetaCyc_GI2I_2180_MONOMER or MetaCyc_GI2I_5969_MONOMER or MetaCyc_GI2I_6375_MONOMER | -
MNXR20390_i | a [glycine-cleavage complex H protein] N6-aminomethyldihydrolipoyl-L-lysine + (6S)-5,6,7,8-tetrahydrofolate <-> a [glycine-cleavage complex H protein] N6-dihydrolipoyl-L-lysine + NH4(+) + (6R)-5,10-methylenetetrahydrofolate | intracellular | 2.1.2.10 | MetaCyc_GI2I_3558_MONOMER | -
R09093 | (6R)-5,10-methylenetetrahydrofolate + H2O <-> formaldehyde + (6S)-5,6,7,8-tetrahydrofolate | intracellular | - | - | -
MNXR62026_i | (6S)-5,6,7,8-tetrahydrofolate + N-formylmethionyl-tRNA(fMet) <-> 10-formyltetrahydrofolate(2-) + L-methionyl-tRNA(fMet) | intracellular | 2.1.2.9 | MetaCyc_GI2I_4280_MONOMER or MetaCyc_GI2I_2593_MONOMER | -
MNXR20546_i | 5-methyltetrahydrofolate(2-) + a [Co(I) corrinoid Fe-S protein] <-> (6S)-5,6,7,8-tetrahydrofolate + a [methyl-Co(III) corrinoid Fe-S protein] | intracellular | 2.1.1.258 | - | -
MNXR61853_i | CoA + a [methyl-Co(III) corrinoid Fe-S protein] + carbon monoxide <-> acetyl-CoA(4-) + a [Co(I) corrinoid Fe-S protein] | intracellular | 2.3.1.169 | MetaCyc_GI2I_2977_MONOMER | -
MNXR61851_i | CoA + acetoacetyl-CoA <-> 2 acetyl-CoA(4-) | intracellular | 2.3.1.9 | MetaCyc_GI2I_1255_MONOMER or MetaCyc_GI2I_2410_MONOMER or MetaCyc_GI2I_5337_MONOMER | -
MNXR63950_i | CoA + 3-oxo-5,6-dehydrosuberyl-CoA <-> acetyl-CoA(4-) + 2,3-dehydroadipyl-CoA | intracellular | 2.3.1.16, 2.3.1.n11 | MetaCyc_GI2I_2410_MONOMER | -
MNXR63951_i | H2O + 2,3-dehydroadipyl-CoA <-> 3-hydroxyadipyl-CoA | intracellular | 4.2.1.17 | MetaCyc_GI2I_1314_MONOMER or MetaCyc_GI2I_1347_MONOMER or MetaCyc_GI2I_1784_MONOMER or MetaCyc_GI2I_2383_MONOMER or MetaCyc_GI2I_4651_MONOMER or MetaCyc_GI2I_4659_MONOMER or MetaCyc_GI2I_6915_MONOMER | -
MNXR63213_i | CoA + 3-oxoadipyl-CoA(5-) <-> acetyl-CoA(4-) + succinyl-CoA | intracellular | 2.3.1.174 | MetaCyc_GI2I_2410_MONOMER | -
MNXR64196_i | H2O + (S)-2,3,4,5-tetrahydrodipicolinate(2-) + succinyl-CoA <-> CoA + L-2-succinylamino-6-oxoheptanedioate(3-) | intracellular | 2.3.1.117 | MetaCyc_GI2I_1407_MONOMER | -
MNXR64155_i | acetoacetate + succinyl-CoA <-> succinate(2-) + acetoacetyl-CoA | intracellular | 2.8.3.5 | MetaCyc_GI2I_5922_MONOMER or MetaCyc_GI2I_5923_MONOMER | -
MNXR61623_i | acetoacetate + butanoyl-CoA <-> butyrate + acetoacetyl-CoA | intracellular | 2.8.3.9 | MetaCyc_GI2I_1583_MONOMER | -
MNXR10776_i | H(+) + butyrate + 1,2-dibutyrin <-> tributyrin + H2O | intracellular | 3.1.1.13, 3.1.1.2, 3.1.1.3 | MetaCyc_GI2I_3051_MONOMER or MetaCyc_GI2I_5212_MONOMER | -
MNXR61630_i | 3-oxo monocarboxylic acid + succinyl-CoA <-> 3-oxo-fatty acyl-CoA(4-) + succinate(2-) | intracellular | 2.8.3.5 | MetaCyc_GI2I_5922_MONOMER or MetaCyc_GI2I_5923_MONOMER | -
MNXR9564_i | H(+) + N(omega)-hydroxyarginine + CO(2) + succinate(2-) <-> 2-oxoglutarate + dioxygen + L-argininium(1+) | intracellular | 1.14.11.34 | - | -
2-oxoglutarate:oxygen oxidoreductase (decarboxylating, ethylene-forming) | 2 H(+) + 2-oxoglutarate + dioxygen <-> 3 CO(2) + H2O + ethene | intracellular | 1.13.12.19 | - | -
MNXR63219_i | H(+) + a 2(R)-hydroperoxy fatty acid <-> CO(2) + H2O + fatty aldehyde | intracellular | - | - | -
MNXR55115_i | H(+) + H(+) + 3-ureido-isobutyrate + H2O <-> CO(2) + NH4(+) + (R)-3-aminoisobutyric acid zwitterion | intracellular | 3.5.1.6 | - | -
pyruvate carboxy-lyase (acetaldehyde-forming) | H(+) + pyruvate <-> CO(2) + acetaldehyde | intracellular | 4.1.1.1, 4.1.1.7, 4.1.1.72, 4.1.1.74, 4.1.1.82 | MetaCyc_GI2I_1058_MONOMER or MetaCyc_GI2I_3624_MONOMER or MetaCyc_GI2I_3968_MONOMER | -
MNXR19333_i | nitroethane + dioxygen <-> nitrite + acetaldehyde + MNXM9214_i | intracellular | 1.13.12.16 | MetaCyc_GI2I_5407_MONOMER or MetaCyc_GI2I_6562_MONOMER | -
MNXR22886_i | H(+) + 3-methyl-2-oxobutanoate <-> CO(2) + isobutyraldehyde | intracellular | 4.1.1.72 | - | -
MNXR22890_i | H(+) + NADH(2-) + isobutyraldehyde <-> isobutanol + NAD(+) | intracellular | 1.1.1.1 | MetaCyc_GI2I_110_MONOMER or MetaCyc_GI2I_1267_MONOMER or MetaCyc_GI2I_3256_MONOMER or MetaCyc_GI2I_3678_MONOMER or MetaCyc_GI2I_4364_MONOMER or MetaCyc_GI2I_4395_MONOMER or MetaCyc_GI2I_4500_MONOMER or MetaCyc_GI2I_4539_MONOMER or MetaCyc_GI2I_4836_MONOMER or MetaCyc_GI2I_4913_MONOMER or MetaCyc_GI2I_5694_MONOMER or MetaCyc_GI2I_6263_MONOMER | -
MNXR61473_i | H(+) + NADH(2-) + a [lipoyl-carrier protein] N6-lipoyl-L-lysine <-> a [lipoyl-carrier protein] N6-dihydrolipoyl-L-lysine + NAD(+) | intracellular | 1.8.1.4 | MetaCyc_GI2I_1250_MONOMER or MetaCyc_GI2I_2180_MONOMER or MetaCyc_GI2I_5969_MONOMER or MetaCyc_GI2I_6375_MONOMER | -
MNXR22917_i | H(+) + NADH(2-) + a [2-oxoglutarate dehydrogenase E2 protein] N6-lipoyl-L-lysine <-> a [2-oxoglutarate dehydrogenase E2 protein] N6-dihydrolipoyl-L-lysine + NAD(+) | intracellular | 1.8.1.4 | - | -
MNXR22918_i | H(+) + NADH(2-) + an [apo BCAA dehydrogenase E2 protein] N6-lipoyl-L-lysine <-> an [apo BCAA dehydrogenase E2 protein] N6-dihydrolipoyl-L-lysine + NAD(+) | intracellular | 1.8.1.4 | - | -
MNXR19382_i | isobutyryl-CoA + an [apo BCAA dehydrogenase E2 protein] N6-dihydrolipoyl-L-lysine <-> an [apo BCAA dehydrogenase E2 protein] N6-S-[2-methylpropanoyl]dihydrolipoyl-L-lysine + CoA | intracellular | 2.3.1.168 | - | -
MNXR61463_i | H(+) + 3-methyl-2-oxobutanoate + an [apo BCAA dehydrogenase E2 protein] N6-lipoyl-L-lysine <-> an [apo BCAA dehydrogenase E2 protein] N6-S-[2-methylpropanoyl]dihydrolipoyl-L-lysine + CO(2) | intracellular | 1.2.4.4 | - | -
MNXR62060_i | CO(2) + succinate(2-) + peptide-3-hydroxy-L-aspartate <-> a [protein]-L-aspartate + 2-oxoglutarate + dioxygen | intracellular | 1.14.11.16 | MetaCyc_GI2I_3524_MONOMER | -
MNXR22215_i | 2 Fe(2+) + 2 dioxygen <-> 2 Fe(3+) + 2 superoxide | intracellular | - | - | -
MNXR62621_i | H(+) + Fe(2+) + hydrogen peroxide <-> Fe(3+) + H2O + hydroxyl | intracellular | - | - | -
MNXR62372_i | H(+) + 8-oxo-dGTP <-> dGTP(3-) + hydroxyl | intracellular | - | - | -
MNXR62371_i | H(+) + 8-oxo-GTP <-> GTP + hydroxyl | intracellular | - | - | -
superoxide:superoxide oxidoreductase | 2 H(+) + 2 superoxide <-> hydrogen peroxide + dioxygen | intracellular | 1.15.1.1 | MetaCyc_GI2I_5362_MONOMER | -
MNXR19275_i | H(+) + 6-(2-azaniumyl-2-carboxylatoethyl)-7,8-dioxo-1,2,3,4,7,8-hexahydroquinoline-2,4-dicarboxylate + 3 dioxygen <-> 4,5-dioxo-4,5-dihydro-1H-pyrrolo[2,3-f]quinoline-2,7,9-tricarboxylate + 2 H2O + 2 hydrogen peroxide | intracellular | 1.3.3.11 | MetaCyc_GI2I_5832_MONOMER | -
MNXR26467_i | H(+) + urate + H2O + dioxygen <-> 5-hydroxyisouric acid + hydrogen peroxide | intracellular | 1.7.3.3 | MetaCyc_GI2I_5306_MONOMER | -
MNXR22261_i | H(+) + 2-iminoacetate + hydrogen peroxide <-> glycine + dioxygen | intracellular | 1.4.3.19 | MetaCyc_GI2I_6853_MONOMER | -
MNXR63160_i | H2O + 4-hydroxy-2-nonenal-[Cys-Gly] conjugate <-> glycine + 4-hydroxy-2-nonenal-[L-Cys] conjugate | intracellular | 3.4.11.2 | MetaCyc_GI2I_269_MONOMER | -
MNXR36124_i | S-alkyl-L-cysteine + glycine <-> a [Cys-Gly]-S-conjugate + H2O | intracellular | 3.4.11.2 | MetaCyc_GI2I_269_MONOMER | -
MNXR20389_i | glycine + a [glycine-cleavage complex H protein] N6-lipoyl-L-lysine <-> a [glycine-cleavage complex H protein] N6-aminomethyldihydrolipoyl-L-lysine + CO(2) | intracellular | 1.4.4.2 | - | -
MNXR22038_i | H(+) + a reduced hydrogenase 3 + CO(2) <-> an oxidized hydrogenase 3 + formate | intracellular | - | MetaCyc_GI2I_3116_MONOMER or MetaCyc_GI2I_3294_MONOMER | -
MNXR62576_i | 2 H(+) + a reduced hydrogenase 3 <-> an oxidized hydrogenase 3 + H2 | intracellular | - | - | -
hydrogen:ferredoxin oxidoreductase | 2 H(+) + reduced ferredoxin <-> oxidized ferredoxin + H2 | intracellular | 1.12.7.2, 1.12.99.- | - | -
Formyl-L-methionyl peptide amidohydrolase | H2O + formyl-L-methionyl peptide <-> H(+) + formate + methionyl peptide | intracellular | 3.5.1.88 | MetaCyc_GI2I_6241_MONOMER or MetaCyc_GI2I_4281_MONOMER | -
MNXR7076_i | H(+) + (3E)-5-oxopent-3-ene-1,2,5-tricarboxylate <-> CO(2) + 2-oxohept-3-enedioate | intracellular | 4.1.1.68 | MetaCyc_GI2I_4747_MONOMER or MetaCyc_GI2I_4965_MONOMER | -
cyanuric acid amidohydrolase | CO(2) + biuret <-> cyanuric acid + H2O | intracellular | 3.5.2.15 | MetaCyc_GI2I_3853_MONOMER | -
MNXR61836_i | H(+) + glycine + succinyl-CoA <-> CoA + CO(2) + 5-aminolevulinate | intracellular | 2.3.1.37 | MetaCyc_GI2I_2664_MONOMER or MetaCyc_GI2I_3470_MONOMER or MetaCyc_GI2I_3766_MONOMER | -
MNXR55114_i | H(+) + 5-phosphoribosyl diphosphate + 4-aminobenzoate <-> diphosphate(3-) + CO(2) + 4-(β-D-ribofuranosyl)aminobenzene-5'-phosphate | intracellular | 2.4.2.- | MetaCyc_GI2I_5843_MONOMER | -
D-alanine:oxygen oxidoreductase (deaminating) | NH4(+) + hydrogen peroxide + pyruvate <-> D-alanine zwitterion + H2O + dioxygen | intracellular | 1.4.3.19, 1.4.3.3 | MetaCyc_GI2I_6853_MONOMER | -
MNXR62278_i | H(+) + a peptidoglycan with D,D cross-link (S. aureus) + 4 D-alanine zwitterion + Undecaprenyl diphosphate <-> 2 a peptidoglycan dimer (S. aureus) + 3 H2O | intracellular | 3.4.16.4 | MetaCyc_GI2I_2269_MONOMER or MetaCyc_GI2I_6353_MONOMER or MetaCyc_GI2I_6673_MONOMER | -
MNXR62347_i | H(+) + a peptidoglycan dimer (S. aureus) + Undecaprenyl diphosphate <-> 2 undecaprenyldiphospho-N-acetyl-(N-acetylglucosaminyl)muramoyl-L-alanyl-D-isoglutaminyl-(glycyl)5-L-lysyl-D-alanyl-D-alanine | intracellular | 2.4.1.129 | MetaCyc_GI2I_262_MONOMER or MetaCyc_GI2I_1054_MONOMER or MetaCyc_GI2I_1123_MONOMER or MetaCyc_GI2I_5909_MONOMER or MetaCyc_GI2I_6860_MONOMER | -
MNXR19851_i | D-alanine zwitterion + a N-acetylglucosamine--N-acetylmuramyl-(tetrapeptide) pyrophosphoryl-undecaprenol <-> a lipid II + H2O | intracellular | 3.4.16.4 | MetaCyc_GI2I_2269_MONOMER or MetaCyc_GI2I_6353_MONOMER or MetaCyc_GI2I_6673_MONOMER | -
MNXR62358_i | H(+) + a peptidoglycan with D,D cross-link (E. faecium) + 4 D-alanine zwitterion + Undecaprenyl diphosphate <-> 2 a peptidoglycan dimer (E. faeciums) + 3 H2O | intracellular | 3.4.16.4 | MetaCyc_GI2I_2269_MONOMER or MetaCyc_GI2I_6353_MONOMER or MetaCyc_GI2I_6673_MONOMER | -
MNXR62357_i | H(+) + a peptidoglycan dimer (E. faeciums) + Undecaprenyl diphosphate <-> 2 N-acetylmuramoyl-L-alanyl-D-isoglutaminyl-N-(β-D-asparaginyl)-L-lysyl-D-alanyl-D-alanine-diphosphoundecaprenyl-N-acetylglucosamine | intracellular | 2.4.1.129 | MetaCyc_GI2I_262_MONOMER or MetaCyc_GI2I_1054_MONOMER or MetaCyc_GI2I_1123_MONOMER or MetaCyc_GI2I_5909_MONOMER or MetaCyc_GI2I_6860_MONOMER | -
MNXR62348_i | a peptidoglycan dimer (meso-diaminopimelate containing) + 2 H2O <-> a peptidoglycan with D,D cross-links (meso-diaminopimelate containing) + 2 D-alanine zwitterion + Undecaprenyl diphosphate | intracellular | 3.4.16.4 | MetaCyc_GI2I_2269_MONOMER or MetaCyc_GI2I_6353_MONOMER or MetaCyc_GI2I_6673_MONOMER | -
MNXR21182_i | 4 H2O + 2 a peptidoglycan dimer (mycobacteria) <-> H(+) + a peptidoglycan with D,D cross-links (mycobacteria) + 4 D-alanine zwitterion + ω, mono-trans,octa-cis-decaprenyl diphosphate | intracellular | - | MetaCyc_GI2I_6860_MONOMER | -
MNXR21372_i | H(+) + ω, mono-trans,octa-cis-decaprenyl diphosphate + a peptidoglycan dimer (mycobacteria) <-> 2 N-acetylglucosamine--N-acetylmuramyl-(pentapeptide) pyrophosphoryl-decaprenol | intracellular | 2.4.1.- | MetaCyc_GI2I_6860_MONOMER | -
MNXR21181_i | 4 H2O + 2 a peptidoglycan dimer (mycobacteria) <-> H(+) + a peptidoglycan with L,D cross-links (mycobacteria) + 4 D-alanine zwitterion + ω, mono-trans,octa-cis-decaprenyl diphosphate | intracellular | - | - | -
MNXR61525_i | undecaprenyldiphosphonato-N-acetyl-(N-acetylglucosaminyl)muramoyl-L-alanyl-gamma-D-glutamyl-L-lysyl-D-alanyl-D-alanine + peptidoglycan <-> peptidoglycan + Undecaprenyl diphosphate | intracellular | 2.4.1.129 | MetaCyc_GI2I_262_MONOMER or MetaCyc_GI2I_1054_MONOMER or MetaCyc_GI2I_1123_MONOMER or MetaCyc_GI2I_5909_MONOMER or MetaCyc_GI2I_6860_MONOMER | -
MNXR61699_i | H2O + peptidoglycan <-> N-acetyl-D-glucosamine + a peptidoglycan with cleaved N-acetyl-glucosamine | intracellular | 3.2.1.17 | MetaCyc_GI2I_6443_MONOMER or MetaCyc_GI2I_6930_MONOMER | -
MNXR62645_i | H2O + beta-D-GlcpNAc-(1->4)-beta-D-GlcpNAc-(1->4)-beta-D-GlcpNAc <-> N-acetyl-D-glucosamine + N,N'-diacetylchitobiose | intracellular | 3.2.1.52 | MetaCyc_GI2I_2495_MONOMER | -
MNXR62355_i | H(+) + a peptidoglycan dimer (tetrapeptide) + Undecaprenyl diphosphate <-> 2 N-acetylmuramoyl-L-alanyl-D-isoglutaminyl-N-(β-D-asparaginyl)-L-lysyl-D-alanine-diphosphoundecaprenyl-N-acetylglucosamine | intracellular | 2.4.1.129 | MetaCyc_GI2I_262_MONOMER or MetaCyc_GI2I_1054_MONOMER or MetaCyc_GI2I_1123_MONOMER or MetaCyc_GI2I_5909_MONOMER or MetaCyc_GI2I_6860_MONOMER | -
MNXR63920_i | H(+) + a peptidoglycan dimer (meso-diaminopimelate containing) + Undecaprenyl diphosphate <-> 2 N-acetylmuramoyl-L-alanyl-D-glutamyl-meso-2,6-diaminopimelyl-D-alanyl-D-alanine-diphosphoundecaprenyl-N-acetylglucosamine | intracellular | 2.4.1.129 | MetaCyc_GI2I_6725_MONOMER or MetaCyc_GI2I_262_MONOMER or MetaCyc_GI2I_1054_MONOMER or MetaCyc_GI2I_1123_MONOMER or MetaCyc_GI2I_5909_MONOMER or MetaCyc_GI2I_6860_MONOMER | -
pesudooxynicotine oxidase | H2O + dioxygen + pseudooxynicotine <-> 4-oxo-4-(pyridin-3-yl)butanal + hydrogen peroxide + methylammonium | intracellular | 1.4.3.24 | - | -
3-succinoylsemialdehyde-pyridine dehydrogenase | 2 H(+) + NADPH + 4-oxo-4-(pyridin-3-yl)butanoate <-> 4-oxo-4-(pyridin-3-yl)butanal + H2O + NADP(+) | intracellular | 1.2.1.83 | - | -
magnesium-protoporphyrin IX monomethyl ester (oxidative) cyclase | 5 H2O + 3 NADP(+) + divinyl protochlorophyllide a <-> 3 H(+) + 3 dioxygen + 3 NADPH + magnesium-protoporphyrin IX 13-monomethyl ester | intracellular | 1.14.13.81 | MetaCyc_GI2I_3764_MONOMER | -
RCH2NH2:oxygen oxidoreductase(deaminating)(flavin-containing) | H2O + dioxygen + an alkylamine <-> H(+) + NH4(+) + hydrogen peroxide + aldehyde | intracellular | 1.4.3.10, 1.4.3.12, 1.4.3.21, 1.4.3.22, 1.4.3.4, 1.4.3.5, 1.4.3.8 | MetaCyc_GI2I_2245_MONOMER or MetaCyc_GI2I_3062_MONOMER | -
MNXR37222_i | 4 H(+) + H2O + 4 porphobilinogen(1-) <-> 4 H(+) + 4 NH4(+) + hydroxymethylbilane | intracellular | 2.5.1.61 | MetaCyc_GI2I_410_MONOMER | -
MNXR32575_i | H2O + uroporphyrinogen III(8-) <-> hydroxymethylbilane | intracellular | 4.2.1.75 | MetaCyc_GI2I_4579_MONOMER | -
MNXR24226_i | H(+) + NH4(+) <-> NH4(+) | intracellular | - | - | -
Dihydrolipoamide:NAD+ oxidoreductase | H(+) + NADH(2-) + lipoamide <-> (R)-dihydrolipoamide + NAD(+) | intracellular | 1.8.1.4 | MetaCyc_GI2I_1250_MONOMER or MetaCyc_GI2I_2180_MONOMER or MetaCyc_GI2I_5969_MONOMER or MetaCyc_GI2I_6375_MONOMER | -
MNXR22914_i | H(+) + NADH(2-) + 3-methylthiopropanal <-> 3-methylthiopropanol + NAD(+) | intracellular | 1.1.1.1 | MetaCyc_GI2I_110_MONOMER or MetaCyc_GI2I_1267_MONOMER or MetaCyc_GI2I_3256_MONOMER or MetaCyc_GI2I_3678_MONOMER or MetaCyc_GI2I_4364_MONOMER or MetaCyc_GI2I_4395_MONOMER or MetaCyc_GI2I_4500_MONOMER or MetaCyc_GI2I_4539_MONOMER or MetaCyc_GI2I_4836_MONOMER or MetaCyc_GI2I_4913_MONOMER or MetaCyc_GI2I_5694_MONOMER or MetaCyc_GI2I_6263_MONOMER | -
Secondary_alcohol:NAD+ oxidoreductase | H(+) + NADH(2-) + ketone <-> a secondary alcohol + NAD(+) | intracellular | 1.1.1.1, 1.1.1.- | MetaCyc_GI2I_110_MONOMER or MetaCyc_GI2I_1267_MONOMER or MetaCyc_GI2I_3256_MONOMER or MetaCyc_GI2I_3678_MONOMER or MetaCyc_GI2I_4364_MONOMER or MetaCyc_GI2I_4395_MONOMER or MetaCyc_GI2I_4500_MONOMER or MetaCyc_GI2I_4539_MONOMER or MetaCyc_GI2I_4836_MONOMER or MetaCyc_GI2I_4913_MONOMER or MetaCyc_GI2I_5694_MONOMER or MetaCyc_GI2I_6174_MONOMER or MetaCyc_GI2I_6263_MONOMER | -
MNXR21100_i | H(+) + NADH(2-) + 3-methoxy-4-hydroxyphenylglycolaldehyde <-> 3-methoxy-4-hydroxyphenylglycol + NAD(+) | intracellular | 1.1.1.1 | MetaCyc_GI2I_110_MONOMER or MetaCyc_GI2I_1267_MONOMER or MetaCyc_GI2I_3256_MONOMER or MetaCyc_GI2I_3678_MONOMER or MetaCyc_GI2I_4364_MONOMER or MetaCyc_GI2I_4395_MONOMER or MetaCyc_GI2I_4500_MONOMER or MetaCyc_GI2I_4539_MONOMER or MetaCyc_GI2I_4836_MONOMER or MetaCyc_GI2I_4913_MONOMER or MetaCyc_GI2I_5694_MONOMER or MetaCyc_GI2I_6263_MONOMER | -
RXN66-478 | phytol + NAD(+) <-> phytenal: C20H38O + NADH(2-) + H(+) | intracellular | - | MetaCyc_GI2I_110_MONOMER or MetaCyc_GI2I_1267_MONOMER or MetaCyc_GI2I_3256_MONOMER or MetaCyc_GI2I_3678_MONOMER or MetaCyc_GI2I_4364_MONOMER or MetaCyc_GI2I_4395_MONOMER or MetaCyc_GI2I_4500_MONOMER or MetaCyc_GI2I_4539_MONOMER or MetaCyc_GI2I_4836_MONOMER or MetaCyc_GI2I_4913_MONOMER or MetaCyc_GI2I_5694_MONOMER or MetaCyc_GI2I_6263_MONOMER | -
3-Methylbutanol:NAD(P) oxidoreductase | H(+) + NADH(2-) + 3-methylbutanal <-> isoamylol + NAD(+) | intracellular | 1.1.1.1, 1.1.1.265 | MetaCyc_GI2I_110_MONOMER or MetaCyc_GI2I_1267_MONOMER or MetaCyc_GI2I_3256_MONOMER or MetaCyc_GI2I_3678_MONOMER or MetaCyc_GI2I_4364_MONOMER or MetaCyc_GI2I_4395_MONOMER or MetaCyc_GI2I_4500_MONOMER or MetaCyc_GI2I_4539_MONOMER or MetaCyc_GI2I_4836_MONOMER or MetaCyc_GI2I_4913_MONOMER or MetaCyc_GI2I_5694_MONOMER or MetaCyc_GI2I_6263_MONOMER | -
MNXR22689_i | H(+) + NADH(2-) + 3-indoleglycolaldehyde <-> NAD(+) + indole-3-glycol | intracellular | 1.1.1.1 | MetaCyc_GI2I_110_MONOMER or MetaCyc_GI2I_1267_MONOMER or MetaCyc_GI2I_3256_MONOMER or MetaCyc_GI2I_3678_MONOMER or MetaCyc_GI2I_4364_MONOMER or MetaCyc_GI2I_4395_MONOMER or MetaCyc_GI2I_4500_MONOMER or MetaCyc_GI2I_4539_MONOMER or MetaCyc_GI2I_4836_MONOMER or MetaCyc_GI2I_4913_MONOMER or MetaCyc_GI2I_5694_MONOMER or MetaCyc_GI2I_6263_MONOMER | -
MNXR22908_i | H(+) + NADH(2-) + 2-methylbutanal <-> 2-methylbutan-1-ol + NAD(+) | intracellular | 1.1.1.1 | MetaCyc_GI2I_110_MONOMER or MetaCyc_GI2I_1267_MONOMER or MetaCyc_GI2I_3256_MONOMER or MetaCyc_GI2I_3678_MONOMER or MetaCyc_GI2I_4364_MONOMER or MetaCyc_GI2I_4395_MONOMER or MetaCyc_GI2I_4500_MONOMER or MetaCyc_GI2I_4539_MONOMER or MetaCyc_GI2I_4836_MONOMER or MetaCyc_GI2I_4913_MONOMER or MetaCyc_GI2I_5694_MONOMER or MetaCyc_GI2I_6263_MONOMER | -
MNXR21032_i | H(+) + NADH(2-) + (5-hydroxyindol-3-yl)acetaldehyde <-> NAD(+) + 5-hydroxytryptophol | intracellular | 1.1.1.1 | MetaCyc_GI2I_110_MONOMER or MetaCyc_GI2I_1267_MONOMER or MetaCyc_GI2I_3256_MONOMER or MetaCyc_GI2I_3678_MONOMER or MetaCyc_GI2I_4364_MONOMER or MetaCyc_GI2I_4395_MONOMER or MetaCyc_GI2I_4500_MONOMER or MetaCyc_GI2I_4539_MONOMER or MetaCyc_GI2I_4836_MONOMER or MetaCyc_GI2I_4913_MONOMER or MetaCyc_GI2I_5694_MONOMER or MetaCyc_GI2I_6263_MONOMER | -
MNXR61879_i | H(+) + CoA + N(2)-(3-carboxylatopropionyl)-L-arginine(1-) <-> L-argininium(1+) + succinyl-CoA | intracellular | 2.3.1.109 | - | -
MNXR64188_i | H(+) + CoA + succinate(2-) + GTP <-> GDP(2-) + phosphate + succinyl-CoA | intracellular | 6.2.1.4 | MetaCyc_GI2I_2175_MONOMER or MetaCyc_GI2I_6636_MONOMER | -
MNXR61980_i | CoA + O-succinyl-L-homoserinate(1-) <-> L-homoserine zwitterion + succinyl-CoA | intracellular | 2.3.1.46 | MetaCyc_GI2I_4362_MONOMER | -
RXN-14063 | adenosylcobinamide + GTP <-> adenosylcobinamide phosphate(1-) + GDP(2-) + H(+) | intracellular | - | - | -
MNXR61609_i | H(+) + a purine diphosphate + adenosylcobinamide phosphate(1-) <-> a purine triphosphate + adenosylcobinamide | intracellular | 2.7.1.156 | MetaCyc_GI2I_2443_MONOMER | -
MNXR63988_i | H2O + dGDP + an oxidized NrdH glutaredoxin-like protein <-> GDP(2-) + a reduced NrdH glutaredoxin-like protein | intracellular | 1.17.4.- | - | -
MNXR62119_i | CDP + an oxidized NrdH glutaredoxin-like protein <-> H2O + dCDP + a reduced NrdH glutaredoxin-like protein | intracellular | 1.17.4.- | - | -
MNXR63986_i | UDP + a reduced NrdH glutaredoxin-like protein <-> H2O + dUDP + an oxidized NrdH glutaredoxin-like protein | intracellular | 1.17.4.- | - | -
MNXR63987_i | H2O + dADP + an oxidized NrdH glutaredoxin-like protein <-> ADP + a reduced NrdH glutaredoxin-like protein | intracellular | 1.17.4.- | - | -
MNXR55552_i | H(+) + guanosine 3',5'-bis(diphosphate) + AMP <-> ATP + GDP(2-) | intracellular | 2.7.6.5 | MetaCyc_GI2I_31_MONOMER | -
Itaconate:CoA ligase (GDP-forming) | H(+) + CoA + itaconate(2-) + GTP <-> itaconyl-CoA(5-) + GDP(2-) + phosphate | intracellular | 6.2.1.4 | MetaCyc_GI2I_2175_MONOMER or MetaCyc_GI2I_6636_MONOMER | -
MNXR63875_i | a biotinylated [BCCP dimer] + malonyl-CoA <-> a carboxylated-biotinylated [BCCP dimer] + acetyl-CoA(4-) | intracellular | 6.4.1.2 | MetaCyc_GI2I_4849_MONOMER | -
MNXR63000_i | H(+) + CoA + H2O + N-acetylglutaminylglutamine <-> acetyl-CoA(4-) + 2 L-glutamine zwitterion | intracellular | - | MetaCyc_GI2I_2700_MONOMER | -
MNXR63001_i | L-glutamate + N-acetylglutaminylglutamine amide <-> L-glutamine zwitterion + N-acetylglutaminylglutamine | intracellular | - | MetaCyc_GI2I_681_MONOMER or MetaCyc_GI2I_1020_MONOMER or MetaCyc_GI2I_1866_MONOMER or MetaCyc_GI2I_4316_MONOMER or MetaCyc_GI2I_5323_MONOMER or MetaCyc_GI2I_6859_MONOMER | -
MNXR36807_i | 1-ammonio-1-deoxy-scyllo-inositol + 2-oxoglutaramate <-> L-glutamine zwitterion + 2D-2,3,5/4,6-pentahydroxycyclohexanone | intracellular | 2.6.1.50 | MetaCyc_GI2I_4073_MONOMER | -
MNXR62024_i | H(+) + isobutyryl-CoA + FAD <-> H(+) + FADH2 + methylacrylyl-CoA | intracellular | 1.3.8.- | MetaCyc_GI2I_3974_MONOMER | -
MNXR62029_i | H2O + methylacrylyl-CoA <-> 3-hydroxy-2-methylpropanoyl-CoA(4-) | intracellular | 4.2.1.17 | MetaCyc_GI2I_1314_MONOMER or MetaCyc_GI2I_1347_MONOMER or MetaCyc_GI2I_1784_MONOMER or MetaCyc_GI2I_2383_MONOMER or MetaCyc_GI2I_4651_MONOMER or MetaCyc_GI2I_4659_MONOMER or MetaCyc_GI2I_6915_MONOMER | -
3-Hydroxy-2-methylpropanoyl-CoA hydrolase | H(+) + CoA + 3-hydroxy-2-isobutyrate <-> 3-hydroxy-2-methylpropanoyl-CoA(4-) + H2O | intracellular | 3.1.2.4 | MetaCyc_GI2I_6915_MONOMER | -
MNXR22800_i | 2 a biotinylated [BCCP monomer] <-> a biotinylated [BCCP dimer] | intracellular | - | - | -
MNXR61613_i | pyruvate + 3'-phospho-L-histidine <-> a [protein]-L-histidine + phosphoenolpyruvate | intracellular | 2.7.3.9 | MetaCyc_GI2I_3458_MONOMER or MetaCyc_GI2I_4800_MONOMER | -
MNXR19579_i | H(+) + a protein N-phospho-L-histidine + ADP <-> ATP + a [protein]-L-histidine | intracellular | 2.7.13.3 | MetaCyc_GI2I_1500_MONOMER or MetaCyc_GI2I_2964_MONOMER or MetaCyc_GI2I_4824_MONOMER or MetaCyc_GI2I_4927_MONOMER or MetaCyc_GI2I_5229_MONOMER or MetaCyc_GI2I_211_MONOMER or MetaCyc_GI2I_270_MONOMER or MetaCyc_GI2I_1537_MONOMER or MetaCyc_GI2I_1670_MONOMER or MetaCyc_GI2I_1789_MONOMER or MetaCyc_GI2I_2008_MONOMER or MetaCyc_GI2I_2704_MONOMER or MetaCyc_GI2I_3067_MONOMER or MetaCyc_GI2I_3349_MONOMER or MetaCyc_GI2I_3494_MONOMER or MetaCyc_GI2I_3590_MONOMER or MetaCyc_GI2I_5226_MONOMER or MetaCyc_GI2I_5416_MONOMER or MetaCyc_GI2I_6518_MONOMER | -
MNXR20332_i | a cis-3-enoyl-CoA <-> a trans-2-enoyl-CoA | intracellular | 5.3.3.8 | MetaCyc_GI2I_3309_MONOMER | -
MNXR22911_i | H2O + a trans-2-enoyl-CoA <-> a (3R)-3-hydroxyacyl-CoA | intracellular | 4.2.1.119 | MetaCyc_GI2I_1314_MONOMER or MetaCyc_GI2I_1347_MONOMER or MetaCyc_GI2I_1784_MONOMER or MetaCyc_GI2I_2383_MONOMER or MetaCyc_GI2I_4651_MONOMER or MetaCyc_GI2I_4659_MONOMER or MetaCyc_GI2I_6915_MONOMER | -